Alanine, aspartate and glutamate metabolism in Collinsella stercoris DSM 13279
Subsystem of . (ModelSEED/MicrobiomeNotebooks), a genome-scale metabolic model of Collinsella stercoris DSM 13279. It holds 15 reactions and 23 genes.
The model file names no subsystems; reactions are grouped by the subsystem or pathway that their identifiers have in BiGG, VMH, KEGG or MetaCyc, so a group may be only a fragment of its pathway.

1. Carbon-dioxide:ammonia ligase (ADP-forming,carbamate-phosphorylating) (rxn00113_c0), EC 6.3.4.16, 6.3.4.16-
   H2O + 2 ATP + CO2 + NH3 => 2 ADP + Phosphate + 3 H+ + Carbamoylphosphate  (cytosol)
   Genes: NCAOKI_10555

2. L-Alanine:glyoxylate aminotransferase (rxn00272_c0), EC 2.6.1.44
   L-Alanine + Glyoxalate => Pyruvate + Glycine  (cytosol)

3. L-Alanine:2-oxoglutarate aminotransferase (rxn00191_c0), EC 2.6.1.2
   2-Oxoglutarate + L-Alanine <=> Pyruvate + L-Glutamate  (cytosol)
   Genes: NCAOKI_06505

4. L-glutamine:D-fructose-6-phosphate isomerase (deaminating) (rxn00555_c0), EC 2.6.1.16
   L-Glutamine + D-fructose-6-phosphate <=> L-Glutamate + D-Glucosamine phosphate  (cytosol)
   Genes: NCAOKI_04140

5. L-Glutamate:ammonia ligase (ADP-forming) (rxn00187_c0), EC 6.3.1.2
   ATP + NH3 + L-Glutamate => ADP + Phosphate + L-Glutamine + H+  (cytosol)
   Genes: NCAOKI_04805 or NCAOKI_01335 or NCAOKI_04805

6. L-aspartate:L-glutamine amido-ligase (AMP-forming) (rxn00416_c0), EC 6.3.5.4
   H2O + ATP + L-Aspartate + L-Glutamine => PPi + AMP + L-Glutamate + 2 H+ + L-Asparagine  (cytosol)
   Genes: NCAOKI_02340

7. L-Glutamate:NADP+ oxidoreductase (deaminating) (rxn00184_c0), EC 1.4.1.3, 1.4.1.4
   H2O + NADP + L-Glutamate <=> NADPH + NH3 + 2-Oxoglutarate + H+  (cytosol)
   Genes: NCAOKI_10125 or NCAOKI_01345 or NCAOKI_02590 or NCAOKI_01340

8. L-Aspartate:2-oxoglutarate aminotransferase (rxn00260_c0), EC 2.6.1.1
   2-Oxoglutarate + L-Aspartate <=> L-Glutamate + Oxaloacetate  (cytosol)
   Genes: NCAOKI_02420 or NCAOKI_03085 or NCAOKI_04710 or NCAOKI_08095 or NCAOKI_10375 or NCAOKI_04710

9. L-Glutamate:NADP+ oxidoreductase (transaminating) (rxn00085_c0), EC 1.4.1.13
   NADP + 2 L-Glutamate <=> NADPH + 2-Oxoglutarate + L-Glutamine + H+  (cytosol)
   Genes: NCAOKI_01340 and (NCAOKI_01345 or NCAOKI_02590)

10. L-Glutamine amidohydrolase (rxn00189_c0), EC 3.5.1.2, 3.5.1.38, 6.3.5.4
   H2O + L-Glutamine => NH3 + L-Glutamate  (cytosol)
   Genes: NCAOKI_03165 and NCAOKI_08085 and NCAOKI_03170

11. L-Asparagine amidohydrolase (rxn00342_c0), EC 3.5.1.1, 3.5.1.38
   H2O + L-Asparagine => NH3 + L-Aspartate  (cytosol)
   Genes: NCAOKI_05910

12. L-Aspartic acid:oxygen oxidoreductase (deaminating) (rxn00262_c0), EC 1.4.3.16, 1.4.3.2
   H2O + O2 + L-Aspartate => NH3 + H2O2 + Oxaloacetate  (cytosol)
   Genes: NCAOKI_02500

13. aspartate racemase (rxn00348_c0), EC 5.1.1.13
   L-Aspartate <=> D-Aspartate  (cytosol)
   Genes: NCAOKI_00675

14. L-Citrulline:L-aspartate ligase (AMP-forming) (rxn01434_c0), EC 6.3.4.5
   ATP + L-Aspartate + Citrulline => PPi + AMP + 2 H+ + L-Argininosuccinate  (cytosol)
   Genes: NCAOKI_07305

15. 2-(Nomega-L-arginino)succinate arginine-lyase (fumarate-forming) (rxn00802_c0), EC 4.3.2.1
   L-Argininosuccinate <=> L-Arginine + Fumarate  (cytosol)
   Genes: NCAOKI_07315